Path2Models BMID000000140557: Phenylpropanoid biosynthesis
Organism: Shewanella violacea (strain JCM 10179 / CIP 106290 / LMG 19151 / DSS12)
3 reactions and 3 genes.
The model assigns no subsystems; reactions are grouped by the KEGG pathway of their KEGG reaction, so a group may be only a fragment of its pathway. Arrows are two-way because the pipeline did not curate directions.

1. beta-D-Glucosyl-2-coumarinate glucohydrolase, EC 3.2.1.21
   H2O + cis-beta-D-glucosyl-2-hydroxycinnamate ⇌ cis-2-coumarate + D-glucopyranose  (intracellular)
   Genes: SVI_1523 or SVI_2942

2. R04999
   H2O + coumarin ⇌ H(+) + cis-2-coumarate  (intracellular)

3. Coniferyl aldehyde:NADP oxidoreductase, EC 1.2.1.68
   H2O + NADP(+) + coniferyl aldehyde ⇌ 2 H(+) + ferulate + NADPH  (intracellular)
   Genes: MetaCyc_GCRO_2549_MONOMER

Genes: SVI_1523, SVI_2942, MetaCyc_GCRO_2549_MONOMER